NADH to cytochrome bd oxidase electron transfer I in Stanieria cyanosphaera
Subsystem of Stanieria-Cyanosphaera (paromita98/RECONSTRUCTION-OF-GENOME-SCALE-METABOLIC-MODEL), a genome-scale metabolic model of Stanieria cyanosphaera. It holds 3 reactions and 7 genes.

1. quinone reductase, EC 1.6.5.2
   H+ + NADH + Menaquinone 7 → NAD + mql7  (cytosol)

2. NADH:ubiquinone oxidoreductase, EC 1.6.5.9
   H+ + NADH + Q → NAD + QH2  (cytosol)
   Genes: NC_019748_1_1359953_1361935 and (NC_019748_1_2113898_2115049 or NC_019748_1_3245483_3243987 or NC_019748_1_378154_379506 or NC_019748_1_3796921_3798063 or NC_019748_1_4740778_4739333) and NC_019748_1_965586_964648

3. quinone reductase, EC 1.6.5.2
   H+ + NADH + 2-Demethylmenaquinone 8 → NAD + 2-Demethylmenaquinol 8  (cytosol)